Cardiolipin Biosynthesis CL(20:5(5Z,8Z,11Z,14Z,17Z)/18:4(6Z,9Z,12Z,15Z)/22:5(4Z,7Z,10Z,13Z,16Z)/16:0) (SMP0244594)

Organism: Homo sapiens
Category: Metabolite Pathway / Metabolic

Description
Cardiolipin (CL) is an important component of the inner mitochondrial membrane where it constitutes about 20% of the total lipid composition. It is essential for the optimal function of numerous enzymes that are involved in mitochondrial energy metabolism (Wikipedia). Cardiolipin biosynthesis occurs mainly in the mitochondria, but there also exists an alternative synthesis route for CDP-diacylglycerol that takes place in the endoplasmic reticulum. This second route may supplement this pathway. All membrane-localized enzymes are coloured dark green in the image. First, dihydroxyacetone phosphate (or glycerone phosphate) from glycolysis is used by the cytosolic enzyme glycerol-3-phosphate dehydrogenase [NAD(+)] to synthesize sn-glycerol 3-phosphate. Second, the mitochondrial outer membrane enzyme glycerol-3-phosphate acyltransferase esterifies an acyl-group to the sn-1 position of sn-glycerol 3-phosphate to form 1-acyl-sn-glycerol 3-phosphate (lysophosphatidic acid or LPA). Third, the enzyme 1-acyl-sn-glycerol-3-phosphate acyltransferase converts LPA into phosphatidic acid (PA or 1,2-diacyl-sn-glycerol 3-phosphate) by esterifying an acyl-group to the sn-2 position of the glycerol backbone. PA is then transferred to the inner mitochondrial membrane to continue cardiolipin synthesis. Fourth, magnesium-dependent phosphatidate cytidylyltransferase catalyzes the conversion of PA into CDP-diacylglycerol. Fifth, CDP-diacylglycerol--glycerol-3-phosphate 3-phosphatidyltransferase synthesizes phosphatidylglycerophosphate (PGP). Sixth, phosphatidylglycerophosphatase and protein-tyrosine phosphatase dephosphorylates PGP to form phosphatidylglycerol (PG). Last, cardiolipin synthase catalyzes the synthesis of cardiolipin by transferring a phosphatidyl group from a second CDP-diacylglycerol to PG. It requires a divalent metal cation cofactor.

Proteins
Glycerol-3-phosphate dehydrogenase [NAD(+)], cytoplasmic (GPD1, P21695); 1-Acyl-sn-glycerol-3-phosphate acyltransferase epsilon (AGPAT5, Q9NUQ2); Phosphatidate cytidylyltransferase 2 (CDS2, O95674); CDP-diacylglycerol--glycerol-3-phosphate 3-phosphatidyltransferase, mitochondrial (PGS1, Q32NB8); Phosphatidylglycerophosphatase and protein-tyrosine phosphatase 1 (PTPMT1, Q8WUK0); Cardiolipin synthase (CRLS1, Q9UJA2); Glycerol-3-phosphate acyltransferase

Genes in the diagram
GPAM

Metabolites
CDP-DG(22:5(4Z,7Z,10Z,13Z,16Z)/16:0); Coenzyme A; Cytidine monophosphate; Cytidine triphosphate; Dihydroxyacetone phosphate; Eicosapentaenoyl-CoA; Glycerol 3-phosphate; Hydrogen Ion; LysoPA(20:5(5Z,8Z,11Z,14Z,17Z)/0:0); NAD; NADH; PA(20:5(5Z,8Z,11Z,14Z,17Z)/18:4(6Z,9Z,12Z,15Z)); PG(16:0/16:0); Phosphate; Pyrophosphate; Stearidonoyl-CoA; Water

Reactions among these elements
1. Dihydroxyacetone phosphate + NADH => Glycerol 3-phosphate + NAD; enzyme: Glycerol-3-phosphate dehydrogenase [NAD(+)], cytoplasmic (GPD1)
2. Eicosapentaenoyl-CoA + Glycerol 3-phosphate => Coenzyme A + LysoPA(20:5(5Z,8Z,11Z,14Z,17Z)/0:0); enzyme: Glycerol-3-phosphate acyltransferase (GPAM)

References
PMID 16678169, PMID 21173190, PMID 22409430, PMID 16460752, PMID 24549054, PMID 7772607, PMID 14702039, PMID 17974005